Pathway: Peroxisome - Shigella flexneri Shi06HN006 (serotype Yv)
KEGG pathway sfs04146
Organism: Shigella flexneri Shi06HN006 (serotype Yv) (Prokaryotes > Bacteria > Enterobacteria > Shigella)
Projected from a reference pathway through KEGG orthologs, so not all of it need apply to this organism.
Class: Cellular Processes > Transport and catabolism

## Genes
- SFyv_2088: AMP-binding enzyme family protein [K01897; EC 6.2.1.3]
- SFyv_5894: hypothetical protein [K03426; EC 3.6.1.22]
- SFyv_1720: IcdA [K00031; EC 1.1.1.42]
- SFyv_2198: hydroperoxidase II [K03781; EC 1.11.1.6]
- SFyv_2447: superoxide dismutase [K04565; EC 1.15.1.1]
- SFyv_2468: Superoxide dismutase [Fe] [K04564; EC 1.15.1.1]
- SFyv_5762: superoxide dismutase [K04564; EC 1.15.1.1]
